Phosphatidylcholine Biosynthesis PC(18:0/22:5(7Z,10Z,13Z,16Z,19Z)) (SMP0086890, PW087909)

Organism: Rattus norvegicus
Category: Metabolite Pathway / Metabolic

Description:
Phosphatidylcholines (PC) are a class of phospholipids that incorporate a phosphocholine headgroup into a diacylglycerol backbone. They are the most abundant phospholipid in eukaryotic cell membranes and has both structural and signalling roles. In eukaryotes, there exist two phosphatidylcholine biosynthesis pathways: the Kennedy pathway and the methylation pathway. The Kennedy pathway begins with the direct phosphorylation of free choline into phosphocholine followed by conversion into CDP-choline and subsequently phosphatidylcholine. It is the major synthesis route in animals. The methylation pathway involves the 3 successive methylations of phosphatidylethanolamine to form phosphatidylcholine. The first reaction of the Kennedy pathway involves the cytosol-localized enzyme choline/ethanolamine kinase catalyzing the conversion of choline into phosphocholine. Second, choline-phosphate cytidylyltransferase, localized to the endoplasmic reticulum membrane, catalyzes the conversion of phosphocholine to CDP-choline. Last, choline/ethanolaminephosphotransferase catalyzes phosphatidylcholine biosynthesis from CDP-choline. It requires either magnesium or manganese ions as cofactors. A parallel Kennedy pathway forms phosphatidylethanolamine from ethanolamine - the only difference being a different enzyme, ethanolamine-phosphate cytidylyltransferase, catalyzing the second step. Phosphatidylethanolamine is also synthesized from phosphatidylserine in the mitochondrial membrane by phosphatidylserine decarboxylase. Phosphatidylethanolamine funnels into the methylation pathway in which phosphatidylethanolamine N-methyltransferase (PEMT) then catalyzes three sequential N-methylation steps to convert phosphatidylethanolamine to phosphatidylcholine. PEMT uses S-adenosyl-L-methionine as a methyl donor.

Reactions:
1. PS(18:0/22:5(7Z,10Z,13Z,16Z,19Z)) => PE(18:0/22:5(7Z,10Z,13Z,16Z,19Z)) + Carbon dioxide; enzyme: Phosphatidylserine decarboxylase proenzyme, mitochondrial (Pisd)
2. Transport: PE(18:0/22:5(7Z,10Z,13Z,16Z,19Z)) [Endoplasmic Reticulum Membrane] => PE(18:0/22:5(7Z,10Z,13Z,16Z,19Z)) [Mitochondrial membrane]
3. Transport: PE(18:0/22:5(7Z,10Z,13Z,16Z,19Z)) [Mitochondrial Inner Membrane] => PE(18:0/22:5(7Z,10Z,13Z,16Z,19Z)) [Mitochondrial membrane]
4. PE(18:0/22:5(7Z,10Z,13Z,16Z,19Z)) + S-Adenosylmethionine => S-Adenosylhomocysteine + PE-NMe(18:0/22:5(7Z,10Z,13Z,16Z,19Z)); enzyme: Phosphatidylethanolamine N-methyltransferase (Pemt)
5. PE-NMe(18:0/22:5(7Z,10Z,13Z,16Z,19Z)) + S-Adenosylmethionine => S-Adenosylhomocysteine + PE-NMe2(18:0/22:5(7Z,10Z,13Z,16Z,19Z)); enzyme: Phosphatidylethanolamine N-methyltransferase (Pemt); EC 2.1.1.71
6. PE-NMe2(18:0/22:5(7Z,10Z,13Z,16Z,19Z)) + S-Adenosylmethionine => S-Adenosylhomocysteine + PC(18:0/22:5(7Z,10Z,13Z,16Z,19Z)); enzyme: Phosphatidylethanolamine N-methyltransferase (Pemt); EC 2.1.1.71
7. Transport: PC(18:0/22:5(7Z,10Z,13Z,16Z,19Z)) [Endoplasmic Reticulum Membrane] => PC(18:0/22:5(7Z,10Z,13Z,16Z,19Z)) [Mitochondrial membrane]
8. Ethanolamine + Adenosine triphosphate => Adenosine diphosphate + Hydrogen Ion + O-Phosphoethanolamine; enzyme: Choline/ethanolamine kinase (Chka); EC 2.7.1.82
9. Cytidine triphosphate + O-Phosphoethanolamine => CDP-Ethanolamine + Pyrophosphate; enzyme: Ethanolamine-phosphate cytidylyltransferase (Pcyt2); EC 2.7.7.14
10. CDP-Ethanolamine + DG(18:0/22:5(7Z,10Z,13Z,16Z,19Z)/0:0) => Cytidine monophosphate + PE(18:0/22:5(7Z,10Z,13Z,16Z,19Z)); enzyme: Cholinephosphotransferase 1 (Chpt1)
11. Choline + Adenosine triphosphate => Adenosine diphosphate + Phosphorylcholine; enzyme: Choline/ethanolamine kinase (Chka)
12. Cytidine triphosphate + Phosphorylcholine => CDP-Choline + Pyrophosphate; enzyme: Choline-phosphate cytidylyltransferase (Pcyt1a); EC 2.7.7.15
13. CDP-Choline + DG(18:0/22:5(7Z,10Z,13Z,16Z,19Z)/0:0) => Cytidine monophosphate + PC(18:0/22:5(7Z,10Z,13Z,16Z,19Z)) + Hydrogen Ion; enzyme: Cholinephosphotransferase 1 (Chpt1)

Proteins:
Phosphatidylethanolamine N-methyltransferase (Pemt, Q08388); Phosphatidylserine decarboxylase proenzyme, mitochondrial (Pisd, D3ZAW2); Choline-phosphate cytidylyltransferase A (Pcyt1a, P19836); Ethanolamine-phosphate cytidylyltransferase (Pcyt2, O88637); Choline kinase alpha (Chka, Q01134); Cholinephosphotransferase 1 (Chpt1, Q66H21)

Metabolites:
Adenosine diphosphate; Adenosine triphosphate; CDP-Choline; CDP-Ethanolamine; Carbon dioxide; Choline; Cytidine monophosphate; Cytidine triphosphate; DG(18:0/22:5(7Z,10Z,13Z,16Z,19Z)/0:0); Ethanolamine; Hydrogen Ion; O-Phosphoethanolamine; PC(18:0/22:5(7Z,10Z,13Z,16Z,19Z)); PE(18:0/22:5(7Z,10Z,13Z,16Z,19Z)); PE-NMe(18:0/22:5(7Z,10Z,13Z,16Z,19Z)); PE-NMe2(18:0/22:5(7Z,10Z,13Z,16Z,19Z)); PS(18:0/22:5(7Z,10Z,13Z,16Z,19Z)); Phosphorylcholine; Pyrophosphate; S-Adenosylhomocysteine; S-Adenosylmethionine

References:
PMID 10493918, PMID 15489334, PMID 22673903, PMID 2166941, PMID 8381041